Carbon fixation in photosynthetic organisms in Staphylococcus saprophyticus subsp. saprophyticus (strain ATCC 15305 / DSM 20229)
Subsystem of Path2Models BMID000000141366, a genome-scale metabolic model of Staphylococcus saprophyticus subsp. saprophyticus (strain ATCC 15305 / DSM 20229). It holds 18 reactions and 16 genes.
The model assigns no subsystems; reactions are grouped by the KEGG pathway of their KEGG reaction, so a group may be only a fragment of its pathway. Arrows are two-way because the pipeline did not curate directions.

- D-fructofuranose 1,6-bisphosphate(4-) <=> D-glyceraldehyde 3-phosphate + glycerone phosphate in the intracellular. D-fructose-1,6-bisphosphate D-glyceraldehyde-3-phosphate-lyase (glycerone-phosphate-forming) (EC 4.1.2.13), encoded by SSP_RS00945 or fdaB. KEGG R01068, R01070.
- H(+) + NADH(2-) + 3-phosphonato-D-glyceroyl phosphate(4-) <=> D-glyceraldehyde 3-phosphate + NAD(+) + phosphate in the intracellular. D-glyceraldehyde-3-phosphate:NAD+ oxidoreductase (phosphorylating) (EC 1.2.1.12, 1.2.1.13, 1.2.1.59), encoded by gap or gap. KEGG R01061.
- glycerone phosphate <=> D-glyceraldehyde 3-phosphate in the intracellular. D-glyceraldehyde-3-phosphate aldose-ketose-isomerase (EC 5.3.1.1), encoded by tpiA. KEGG R01015.
- sedoheptulose 7-phosphate(2-) + D-glyceraldehyde 3-phosphate <=> D-xylulose 5-phosphate(2-) + D-ribose 5-phosphate in the intracellular. Sedoheptulose-7-phosphate:D-glyceraldehyde-3-phosphate glycolaldehyde transferase (EC 2.2.1.1), encoded by tkt. KEGG R01641.
- D-ribulose 5-phosphate(2-) <=> D-ribose 5-phosphate in the intracellular. D-ribose-5-phosphate aldose-ketose-isomerase (EC 5.3.1.20, 5.3.1.6), encoded by rpiB or SSP_RS02760. KEGG R01056.
- D-xylulose 5-phosphate(2-) <=> D-ribulose 5-phosphate(2-) in the intracellular. D-Ribulose-5-phosphate 3-epimerase (EC 5.1.3.1), encoded by rpe. KEGG R01529.
- D-xylulose 5-phosphate(2-) + D-erythrose 4-phosphate(2-) <=> D-glyceraldehyde 3-phosphate + beta-D-fructofuranose 6-phosphate(2-) in the intracellular. D-Fructose 6-phosphate:D-glyceraldehyde-3-phosphate glycolaldehyde transferase (EC 2.2.1.1), encoded by tkt. KEGG R01067, R01830.
- H(+) + 3-phosphonato-D-glyceroyl phosphate(4-) + NADPH <=> NADP(+) + D-glyceraldehyde 3-phosphate + phosphate in the intracellular. D-glyceraldehyde-3-phosphate:NADP+ oxidoreductase (phosphorylating) (EC 1.2.1.13, 1.2.1.59), encoded by gap or gap. KEGG R01063.
- H(+) + oxaloacetate + NADPH <=> NADP(+) + (S)-malate in the intracellular. (S)-malate:NADP+ oxidoreductase (EC 1.1.1.299, 1.1.1.82), encoded by mdh. KEGG R00343.
- H(+) + NADH(2-) + oxaloacetate <=> NAD(+) + (S)-malate in the intracellular. (S)-malate:NAD+ oxidoreductase (EC 1.1.1.299, 1.1.1.37, 1.1.1.38), encoded by mdh. KEGG R00342.
- NAD(+) + (S)-malate <=> NADH(2-) + CO(2) + pyruvate in the intracellular. (S)-malate:NAD+ oxidoreductase (decarboxylating) (EC 1.1.1.38, 1.1.1.39, 1.1.1.40, 4.1.1.3), encoded by SSP_RS05455. KEGG R00214.
- CO(2) + ADP + phosphoenolpyruvate <=> ATP + oxaloacetate in the intracellular. ATP:oxaloacetate carboxy-lyase (transphosphorylating;phosphoenolpyruvate-forming) (EC 4.1.1.49), encoded by pckA. KEGG R00341.
- H(+) + oxaloacetate + phosphate <=> CO(2) + H2O + phosphoenolpyruvate in the intracellular. phosphate:oxaloacetate carboxy-lyase (adding phosphate;phosphoenolpyruvate-forming) (EC 4.1.1.31), encoded by pckA. KEGG R00345.
- pyruvate + ATP + phosphate <=> H(+) + diphosphate(3-) + AMP + phosphoenolpyruvate in the intracellular. ATP:pyruvate,phosphate phosphotransferase (EC 2.7.9.1), encoded by ppdK. KEGG R00206.
- pyruvate + L-glutamate <=> 2-oxoglutarate + L-alanine zwitterion in the intracellular. L-Alanine:2-oxoglutarate aminotransferase (EC 2.6.1.2), encoded by ald. KEGG R00258.
- H2O + D-fructofuranose 1,6-bisphosphate(4-) <=> beta-D-fructofuranose 6-phosphate(2-) + phosphate in the intracellular. D-Fructose-1,6-bisphosphate 1-phosphohydrolase (EC 3.1.3.11), encoded by SSP_RS01945 or pfkA. KEGG R00762, R04780.
- D-erythrose 4-phosphate(2-) + glycerone phosphate <=> sedoheptulose 1,7-bisphosphate(4-) in the intracellular. Sedoheptulose 1,7-bisphosphate D-glyceraldehyde-3-phosphate-lyase (EC 4.1.2.-, 4.1.2.13), encoded by SSP_RS00945 or fdaB. KEGG R01829.
- 3-phosphonato-D-glyceroyl phosphate(4-) + ADP <=> 3-phospho-D-glycerate + ATP in the intracellular. ATP:3-phospho-D-glycerate 1-phosphotransferase (EC 2.7.2.3), encoded by SSP_RS09590. KEGG R01512.

Genes: SSP_RS00945, fdaB, gap, tpiA, SSP_RS01945, pfkA, SSP_RS09590, pckA, mdh, tkt, rpiB, SSP_RS02760, rpe, ppdK, SSP_RS05455, ald